Stanieria-Cyanosphaera (paromita98/RECONSTRUCTION-OF-GENOME-SCALE-METABOLIC-MODEL): PWY-8148
Organism: Stanieria cyanosphaera
6 reactions and 2 genes.

- ATP + NAD -> H+ + ADP + NADP in the cytosol. ATP:NAD+ 2'-phosphotransferase (EC 2.7.1.23), encoded by NC_019748_1_163150_164061 or NC_019748_1_3612666_3611755.
- NAD + GTP -> H+ + NADP + GDP in the cytosol. NAD kinase (GTP) (EC 2.7.1.23), encoded by NC_019748_1_163150_164061 or NC_019748_1_3612666_3611755.
- NAD + dATP -> H+ + NADP + dADP in the cytosol. NAD kinase (dATP) (EC 2.7.1.23), encoded by NC_019748_1_163150_164061 or NC_019748_1_3612666_3611755.
- NAD + dGTP -> H+ + NADP + dGDP in the cytosol. NAD kinase (dGTP) (EC 2.7.1.23), encoded by NC_019748_1_163150_164061 or NC_019748_1_3612666_3611755.
- NAD + dCTP -> H+ + NADP + dCDP in the cytosol. NAD kinase (dCTP) (EC 2.7.1.23), encoded by NC_019748_1_163150_164061 or NC_019748_1_3612666_3611755.
- NAD + TTP -> H+ + NADP + dTDP in the cytosol. NAD kinase (dTTP) (EC 2.7.1.23), encoded by NC_019748_1_163150_164061 or NC_019748_1_3612666_3611755.

Genes: NC_019748_1_163150_164061, NC_019748_1_3612666_3611755